# Cardiolipin Biosynthesis CL(i-12:0/a-21:0/i-16:0/a-17:0)[rac] (SMP0424281)

Organism: Mus musculus
Category: Metabolite Pathway / Metabolic

## Description
Cardiolipin (CL) is an important component of the inner mitochondrial membrane where it constitutes about 20% of the total lipid composition. It is essential for the optimal function of numerous enzymes that are involved in mitochondrial energy metabolism (Wikipedia). Cardiolipin biosynthesis occurs mainly in the mitochondria, but there also exists an alternative synthesis route for CDP-diacylglycerol that takes place in the endoplasmic reticulum. This second route may supplement this pathway. All membrane-localized enzymes are coloured dark green in the image. First, dihydroxyacetone phosphate (or glycerone phosphate) from glycolysis is used by the cytosolic enzyme glycerol-3-phosphate dehydrogenase [NAD(+)] to synthesize sn-glycerol 3-phosphate. Second, the mitochondrial outer membrane enzyme glycerol-3-phosphate acyltransferase esterifies an acyl-group to the sn-1 position of sn-glycerol 3-phosphate to form 1-acyl-sn-glycerol 3-phosphate (lysophosphatidic acid or LPA). Third, the enzyme 1-acyl-sn-glycerol-3-phosphate acyltransferase converts LPA into phosphatidic acid (PA or 1,2-diacyl-sn-glycerol 3-phosphate) by esterifying an acyl-group to the sn-2 position of the glycerol backbone. PA is then transferred to the inner mitochondrial membrane to continue cardiolipin synthesis. Fourth, magnesium-dependent phosphatidate cytidylyltransferase catalyzes the conversion of PA into CDP-diacylglycerol. Fifth, CDP-diacylglycerol--glycerol-3-phosphate 3-phosphatidyltransferase synthesizes phosphatidylglycerophosphate (PGP). Sixth, phosphatidylglycerophosphatase and protein-tyrosine phosphatase dephosphorylates PGP to form phosphatidylglycerol (PG). Last, cardiolipin synthase catalyzes the synthesis of cardiolipin by transferring a phosphatidyl group from a second CDP-diacylglycerol to PG. It requires a divalent metal cation cofactor.

## References
PMID 3027100, PMID 3755721, PMID 3015943, PMID 1721057, PMID 16682971, PMID 16141072